One subsystem of blankName (saracardoso/Metabolic_Models), a genome-scale metabolic model of Homo sapiens: 45 reactions and 55 genes.

1. MAR06426, EC 1.14.13.30
   alpha-tocotrienol + H+ + NADPH + O2 => 13-hydroxy-alpha-tocotrienol + H2O + NADP+  (cytosol)
   Genes: CYP4F11 or CYP4F22 or CYP4F2 or CYP4F8 or CYP4F3
   Evidence: PMID 11997390, 10191290, 12368403, 11997390, 10191290, 12368403

2. MAR06428, EC 1.14.13.30
   13-hydroxy-alpha-tocotrienol + H+ + 2 NADPH + 2 O2 => 13-carboxy-alpha-tocotrienol + 3 H2O + 2 NADP+  (cytosol)
   Genes: CYP4F11 or CYP4F22 or CYP4F2 or CYP4F8 or CYP4F3
   Evidence: PMID 10191290, 11997390, 12368403, 11997390, 12368403, 10191290

3. MAR06427, EC 1.14.13.30
   alpha-tocotrienol + H+ + NADPH + O2 => 13-hydroxy-alpha-tocotrienol + H2O + NADP+  (endoplasmic reticulum)
   Genes: CYP4F11 or CYP4F22 or CYP4F2 or CYP4F8 or CYP4F3
   Evidence: PMID 11997390, 10191290, 12368403, 11997390, 10191290, 12368403 Closed in the default model.

4. MAR06429, EC 1.14.13.30
   13-hydroxy-alpha-tocotrienol + H+ + 2 NADPH + 2 O2 => 13-carboxy-alpha-tocotrienol + 3 H2O + 2 NADP+  (endoplasmic reticulum)
   Genes: CYP4F11 or CYP4F22 or CYP4F2 or CYP4F8 or CYP4F3
   Evidence: PMID 10191290, 11997390, 12368403, 11997390, 12368403, 10191290 Closed in the default model.

5. MAR06432, EC 1.1.1.35, 1.3.3.6, 2.3.1.154, 2.3.1.16, 3.1.2.2, 4.2.1.17, 5.1.99.4, 6.2.1.-
   13-carboxy-alpha-tocotrienol + ATP + CoA + 2 H2O + NAD+ => 11-carboxy-alpha-tocotrienol + AMP + 2 H+ + NADH + PPi + propanoyl-CoA  (mitochondria)
   Genes: ACAA1 or HSD17B10 or HADHA or ACOX3 or ACOT7 or ACOT8 or ACOT2 or ECHS1 or SLC27A1 or HSD17B4 or BAAT or HADHB or HADH or SLC27A2 or SLC27A3 or AASDH or ACOX1 or ACSF2 or SLC27A4 or ACAA2 or ACSF3 or ACOT4 or ACOT1 or AMACR

6. MAR06433, EC 1.1.1.35, 1.3.1.34, 1.3.3.6, 2.3.1.16, 3.1.2.2, 3.1.2.27, 4.2.1.17, 5.1.99.4, 5.3.3.8, 6.2.1.-
   11-carboxy-alpha-tocotrienol + ATP + CoA + 2 H2O + NAD+ + O2 => 9-carboxy-alpha-tocotrienol + acetyl-CoA + AMP + 2 H+ + H2O2 + NADH + PPi  (mitochondria)
   Genes: ACAA1 or HSD17B10 or HADHA or ACOX3 or ACOT7 or ACOT8 or DECR1 or ACOT2 or ECHS1 or SLC27A1 or HSD17B4 or BAAT or HADHB or HADH or SLC27A2 or SLC27A3 or AASDH or ACOX1 or ACSF2 or SLC27A4 or ACAA2 or ECI1 or ACSF3 or ACOT4 or ACOT1 or ECI2 or AMACR or DECR2

7. MAR06434
   9-carboxy-alpha-tocotrienol + ATP + CoA + 2 H2O + NAD+ => 7-carboxy-alpha-tocotrienol + AMP + 2 H+ + NADH + PPi + propanoyl-CoA  (mitochondria)

8. MAR06435, EC 1.1.1.35, 1.3.1.34, 1.3.3.6, 2.3.1.16, 3.1.2.2, 3.1.2.27, 4.2.1.17, 5.1.99.4, 5.3.3.8, 6.2.1.-
   7-carboxy-alpha-tocotrienol + ATP + CoA + 2 H2O + O2 => 5-carboxy-alpha-chromanol + acetyl-CoA + AMP + H+ + H2O2 + PPi  (mitochondria)
   Genes: ACAA1 or HSD17B10 or HADHA or ACOX3 or ACOT7 or ACOT8 or DECR1 or ACOT2 or ECHS1 or SLC27A1 or HSD17B4 or BAAT or HADHB or HADH or SLC27A2 or SLC27A3 or AASDH or ACOX1 or ACSF2 or SLC27A4 or ACAA2 or ECI1 or ACSF3 or ACOT4 or ACOT1 or ECI2 or AMACR or DECR2

9. MAR06436, EC 1.1.1.35, 1.3.3.6, 2.3.1.154, 2.3.1.16, 3.1.2.2, 4.2.1.17, 5.1.99.4, 6.2.1.-
   5-carboxy-alpha-chromanol + ATP + CoA + 2 H2O + NAD+ + O2 => 3-carboxy-alpha-chromanol + AMP + 2 H+ + H2O2 + NADH + PPi + propanoyl-CoA  (mitochondria)
   Genes: ACAA1 or HSD17B10 or HADHA or ACOX3 or ACOT7 or ACOT8 or ACOT2 or ECHS1 or SLC27A1 or HSD17B4 or BAAT or HADHB or HADH or SLC27A2 or SLC27A3 or AASDH or ACOX1 or ACSF2 or SLC27A4 or ACAA2 or ACSF3 or ACOT4 or ACOT1 or AMACR

10. MAR06441, EC 1.14.13.30
   gamma-tocotrienol + H+ + NADPH + O2 => 13-hydroxy-gamma-tocotrienol + H2O + NADP+  (cytosol)
   Genes: CYP4F11 or CYP4F22 or CYP4F2 or CYP4F8 or CYP4F3
   Evidence: PMID 11997390, 10191290, 12368403, 11997390, 10191290, 12368403 Closed in the default model.

11. MAR06443, EC 1.14.13.30
   13-hydroxy-gamma-tocotrienol + H+ + 2 NADPH + 2 O2 => 13-carboxy-gamma-tocotrienol + 3 H2O + 2 NADP+  (cytosol)
   Genes: CYP4F11 or CYP4F22 or CYP4F2 or CYP4F8 or CYP4F3
   Evidence: PMID 11997390, 10191290, 12368403, 11997390, 10191290, 12368403 Closed in the default model.

12. MAR06442, EC 1.14.13.30
   gamma-tocotrienol + H+ + NADPH + O2 => 13-hydroxy-gamma-tocotrienol + H2O + NADP+  (endoplasmic reticulum)
   Genes: CYP4F11 or CYP4F22 or CYP4F2 or CYP4F8 or CYP4F3
   Evidence: PMID 11997390, 10191290, 12368403, 11997390, 10191290, 12368403 Closed in the default model.

13. MAR06444, EC 1.14.13.30
   13-hydroxy-gamma-tocotrienol + H+ + 2 NADPH + 2 O2 => 13-carboxy-gamma-tocotrienol + 3 H2O + 2 NADP+  (endoplasmic reticulum)
   Genes: CYP4F11 or CYP4F22 or CYP4F2 or CYP4F8 or CYP4F3
   Evidence: PMID 11997390, 10191290, 12368403, 11997390, 10191290, 12368403 Closed in the default model.

14. MAR06447
   13-carboxy-gamma-tocotrienol + ATP + CoA + 2 H2O + NAD+ => 11-carboxy-gamma-tocotrienol + AMP + 2 H+ + NADH + PPi + propanoyl-CoA  (mitochondria) Closed in the default model.

15. MAR06448, EC 1.1.1.35, 1.3.1.34, 1.3.3.6, 2.3.1.16, 3.1.2.2, 3.1.2.27, 4.2.1.17, 5.1.99.4, 5.3.3.8, 6.2.1.-
   11-carboxy-gamma-tocotrienol + ATP + CoA + 2 H2O + NAD+ + O2 => 9-carboxy-gamma-tocotrienol + acetyl-CoA + AMP + 2 H+ + H2O2 + NADH + PPi  (mitochondria)
   Genes: ACAA1 or HSD17B10 or HADHA or ACOX3 or ACOT7 or ACOT8 or DECR1 or ACOT2 or ECHS1 or SLC27A1 or HSD17B4 or BAAT or HADHB or HADH or SLC27A2 or SLC27A3 or AASDH or ACOX1 or ACSF2 or SLC27A4 or ACAA2 or ECI1 or ACSF3 or ACOT4 or ACOT1 or ECI2 or AMACR or DECR2 Closed in the default model.

16. MAR06450, EC 1.1.1.35, 1.3.3.6, 2.3.1.154, 2.3.1.16, 3.1.2.2, 4.2.1.17, 5.1.99.4, 6.2.1.-
   9-carboxy-gamma-tocotrienol + ATP + CoA + 2 H2O + NAD+ => 7-carboxy-gamma-tocotrienol + AMP + 2 H+ + NADH + PPi + propanoyl-CoA  (mitochondria)
   Genes: ACAA1 or HSD17B10 or HADHA or ACOX3 or ACOT7 or ACOT8 or ACOT2 or ECHS1 or SLC27A1 or HSD17B4 or BAAT or HADHB or HADH or SLC27A2 or SLC27A3 or AASDH or ACOX1 or ACSF2 or SLC27A4 or ACAA2 or ACSF3 or ACOT4 or ACOT1 or AMACR Closed in the default model.

17. MAR06451, EC 1.1.1.35, 1.3.1.34, 1.3.3.6, 2.3.1.16, 3.1.2.2, 3.1.2.27, 4.2.1.17, 5.1.99.4, 5.3.3.8, 6.2.1.-
   7-carboxy-gamma-tocotrienol + ATP + CoA + 2 H2O + O2 => 5-carboxy-gamma-chromanol + acetyl-CoA + AMP + H+ + H2O2 + PPi  (mitochondria)
   Genes: ACAA1 or HSD17B10 or HADHA or ACOX3 or ACOT7 or ACOT8 or DECR1 or ACOT2 or ECHS1 or SLC27A1 or HSD17B4 or BAAT or HADHB or HADH or SLC27A2 or SLC27A3 or AASDH or ACOX1 or ACSF2 or SLC27A4 or ACAA2 or ECI1 or ACSF3 or ACOT4 or ACOT1 or ECI2 or AMACR or DECR2 Closed in the default model.

18. MAR06453, EC 1.1.1.35, 1.3.3.6, 2.3.1.154, 2.3.1.16, 3.1.2.2, 4.2.1.17, 5.1.99.4, 6.2.1.-
   5-carboxy-gamma-chromanol + ATP + CoA + 2 H2O + NAD+ + O2 => AMP + gamma-carboxyethyl-hydroxychroman + 2 H+ + H2O2 + NADH + PPi + propanoyl-CoA  (mitochondria)
   Genes: ACAA1 or HSD17B10 or HADHA or ACOX3 or ACOT7 or ACOT8 or ACOT2 or ECHS1 or SLC27A1 or HSD17B4 or BAAT or HADHB or HADH or SLC27A2 or SLC27A3 or AASDH or ACOX1 or ACSF2 or SLC27A4 or ACAA2 or ACSF3 or ACOT4 or ACOT1 or AMACR

19. MAR06459
   5-nitro-gamma-tocopherol <=> gamma-tocopheroxyl-radical + nitrite  (cytosol)
   Evidence: PMID 11890747, 9789014

20. MAR06456
   gamma-tocopheroxyl-radical + H+ <=> gamma-tocopherol  (cytosol)
   Evidence: PMID 9789014

21. MAR06460
   5-nitro-gamma-tocopherol + H2O <=> gamma-tocopherol + H+ + peroxynitrite  (cytosol)
   Evidence: PMID 11890747

22. MAR06464, EC 1.14.13.30
   gamma-tocopherol + H+ + NADPH + O2 => 13-hydroxy-gamma-tocopherol + H2O + NADP+  (cytosol)
   Genes: CYP4F11 or CYP4F22 or CYP4F2 or CYP4F8 or CYP4F3
   Evidence: PMID 11997390

23. MAR06466, EC 1.14.13.30
   13-hydroxy-gamma-tocopherol + H+ + 2 NADPH + 2 O2 => 13-carboxy-gamma-tocopherol + 3 H2O + 2 NADP+  (cytosol)
   Genes: CYP4F11 or CYP4F22 or CYP4F2 or CYP4F8 or CYP4F3
   Evidence: PMID 11997390

24. RE3636C, EC 1.3.3.6
   gamma-tocopheroxyl-radical + H2O => 8alpha-hydroxy-gamma-tocopherone + H+  (cytosol)
   Evidence: PMID 10385606, 11722951, 9789014 Closed in the default model.

25. MAR06457
   8alpha-hydroxy-gamma-tocopherone => gamma-tocopheroxyl-radical + hydroxide  (cytosol)
   Evidence: PMID 10385606, 9789014, 11722951 Closed in the default model.

26. MAR06465, EC 1.14.13.30
   gamma-tocopherol + H+ + NADPH + O2 => 13-hydroxy-gamma-tocopherol + H2O + NADP+  (endoplasmic reticulum)
   Genes: CYP4F11 or CYP4F22 or CYP4F2 or CYP4F8 or CYP4F3
   Evidence: PMID 11997390 Closed in the default model.

27. MAR06467, EC 1.14.13.30
   13-hydroxy-gamma-tocopherol + H+ + 2 NADPH + 2 O2 => 13-carboxy-gamma-tocopherol + 3 H2O + 2 NADP+  (endoplasmic reticulum)
   Genes: CYP4F11 or CYP4F22 or CYP4F2 or CYP4F8 or CYP4F3
   Evidence: PMID 11997390 Closed in the default model.

28. MAR06470
   13-carboxy-gamma-tocopherol + ATP + CoA + 2 H2O + NAD+ + O2 => 11-carboxy-gamma-chromanol + AMP + 2 H+ + H2O2 + NADH + PPi + propanoyl-CoA  (mitochondria)

29. MAR06471, EC 1.1.1.35, 1.3.3.6, 2.3.1.154, 2.3.1.16, 3.1.2.2, 4.2.1.17, 5.1.99.4, 6.2.1.-
   11-carboxy-gamma-chromanol + ATP + CoA + 2 H2O + NAD+ + O2 => 9-carboxy-gamma-chromanol + acetyl-CoA + AMP + 2 H+ + H2O2 + NADH + PPi  (mitochondria)
   Genes: ACAA1 or HSD17B10 or HADHA or ACOX3 or ACOT7 or ACOT8 or ACOT2 or ECHS1 or SLC27A1 or HSD17B4 or BAAT or HADHB or HADH or SLC27A2 or SLC27A3 or AASDH or ACOX1 or ACSF2 or SLC27A4 or ACAA2 or ACSF3 or ACOT4 or ACOT1 or AMACR

30. MAR06472, EC 1.1.1.35, 1.3.3.6, 2.3.1.154, 2.3.1.16, 3.1.2.2, 4.2.1.17, 5.1.99.4, 6.2.1.-
   9-carboxy-gamma-chromanol + ATP + CoA + 2 H2O + NAD+ + O2 => 7-carboxy-gamma-chromanol + AMP + 2 H+ + H2O2 + NADH + PPi + propanoyl-CoA  (mitochondria)
   Genes: ACAA1 or HSD17B10 or HADHA or ACOX3 or ACOT7 or ACOT8 or ACOT2 or ECHS1 or SLC27A1 or HSD17B4 or BAAT or HADHB or HADH or SLC27A2 or SLC27A3 or AASDH or ACOX1 or ACSF2 or SLC27A4 or ACAA2 or ACSF3 or ACOT4 or ACOT1 or AMACR

31. MAR06473, EC 1.1.1.35, 1.3.3.6, 2.3.1.154, 2.3.1.16, 3.1.2.2, 4.2.1.17, 5.1.99.4, 6.2.1.-
   7-carboxy-gamma-chromanol + ATP + CoA + 2 H2O + NAD+ + O2 => 5-carboxy-gamma-chromanol + acetyl-CoA + AMP + 2 H+ + H2O2 + NADH + PPi  (mitochondria)
   Genes: ACAA1 or HSD17B10 or HADHA or ACOX3 or ACOT7 or ACOT8 or ACOT2 or ECHS1 or SLC27A1 or HSD17B4 or BAAT or HADHB or HADH or SLC27A2 or SLC27A3 or AASDH or ACOX1 or ACSF2 or SLC27A4 or ACAA2 or ACSF3 or ACOT4 or ACOT1 or AMACR

32. MAR06476, EC 1.14.13.30
   alpha-tocopherol + H+ + NADPH + O2 => 13-hydroxy-alpha-tocopherol + H2O + NADP+  (cytosol)
   Genes: CYP4F11 or CYP4F22 or CYP4F2 or CYP4F8 or CYP4F3
   Evidence: PMID 11997390

33. MAR06478, EC 1.14.13.30
   13-hydroxy-alpha-tocopherol + H+ + 2 NADPH + 2 O2 => 13-carboxy-alpha-tocopherol + 3 H2O + 2 NADP+  (cytosol)
   Genes: CYP4F11 or CYP4F22 or CYP4F2 or CYP4F8 or CYP4F3
   Evidence: PMID 11997390

34. MAR06500
   alpha-tocopheryl hydroquinone [cytosol] + ubiquinone [mitochondria] => alpha-tocopheryl quinone [cytosol] + ubiquinol [mitochondria]
   Evidence: PMID 9223282, 9223282 Closed in the default model.

35. MAR06477, EC 1.14.13.30
   alpha-tocopherol + H+ + NADPH + O2 => 13-hydroxy-alpha-tocopherol + H2O + NADP+  (endoplasmic reticulum)
   Genes: CYP4F11 or CYP4F22 or CYP4F2 or CYP4F8 or CYP4F3
   Evidence: PMID 11997390 Closed in the default model.

36. MAR06479, EC 1.14.13.30
   13-hydroxy-alpha-tocopherol + H+ + 2 NADPH + 2 O2 => 13-carboxy-alpha-tocopherol + 3 H2O + 2 NADP+  (endoplasmic reticulum)
   Genes: CYP4F11 or CYP4F22 or CYP4F2 or CYP4F8 or CYP4F3
   Evidence: PMID 11997390 Closed in the default model.

37. MAR06482
   13-carboxy-alpha-tocopherol + ATP + CoA + 2 H2O + NAD+ + O2 => 11-carboxy-alpha-chromanol + AMP + 2 H+ + H2O2 + NADH + PPi + propanoyl-CoA  (mitochondria)

38. MAR06484, EC 1.1.1.35, 1.3.3.6, 2.3.1.154, 2.3.1.16, 3.1.2.2, 4.2.1.17, 5.1.99.4, 6.2.1.-
   11-carboxy-alpha-chromanol + ATP + CoA + 2 H2O + NAD+ + O2 => 9-carboxy-alpha-chromanol + acetyl-CoA + AMP + 2 H+ + H2O2 + NADH + PPi  (mitochondria)
   Genes: ACAA1 or HSD17B10 or HADHA or ACOX3 or ACOT7 or ACOT8 or ACOT2 or ECHS1 or SLC27A1 or HSD17B4 or BAAT or HADHB or HADH or SLC27A2 or SLC27A3 or AASDH or ACOX1 or ACSF2 or SLC27A4 or ACAA2 or ACSF3 or ACOT4 or ACOT1 or AMACR

39. MAR06486, EC 1.1.1.35, 1.3.3.6, 2.3.1.154, 2.3.1.16, 3.1.2.2, 4.2.1.17, 5.1.99.4, 6.2.1.-
   9-carboxy-alpha-chromanol + ATP + CoA + 2 H2O + NAD+ + O2 => 7-carboxy-alpha-chromanol + AMP + 2 H+ + H2O2 + NADH + PPi + propanoyl-CoA  (mitochondria)
   Genes: ACAA1 or HSD17B10 or HADHA or ACOX3 or ACOT7 or ACOT8 or ACOT2 or ECHS1 or SLC27A1 or HSD17B4 or BAAT or HADHB or HADH or SLC27A2 or SLC27A3 or AASDH or ACOX1 or ACSF2 or SLC27A4 or ACAA2 or ACSF3 or ACOT4 or ACOT1 or AMACR

40. MAR06488
   7-carboxy-alpha-chromanol + ATP + CoA + 2 H2O + NAD+ + O2 => 5-carboxy-alpha-chromanol + acetyl-CoA + AMP + 2 H+ + H2O2 + NADH + PPi  (mitochondria)

41. RE2327C, EC 1.14.99.10
   alpha-tocopheryl hydroquinone + ubiquinone => alpha-tocopheryl quinone + ubiquinol  (cytosol)
   Evidence: PMID 9223282 Closed in the default model.

42. MAR06490, EC 2.4.1.17
   gamma-carboxyethyl-hydroxychroman + UDP-glucuronate => gamma-CEHC-glucuronide + UDP  (cytosol)
   Genes: UGT2B10 or UGT2A3 or UGT2B28 or UGT3A1 or UGT2B4 or UGT1A6 or UGT3A2 or UGT2B7 or UGT2A1 or UGT2B15 or UGT2B17 or UGT2B11 or UGT1A5 or UGT1A9 or UGT1A1 or UGT1A8 or UGT1A10 or UGT1A3 or UGT1A7 or UGT1A4
   Evidence: PMID 10191290 Closed in the default model.

43. MAR06492, EC 3.2.1.31
   gamma-CEHC-glucuronide + H2O <=> gamma-carboxyethyl-hydroxychroman + glucuronate + H+  (cytosol)
   Genes: KL or GUSB
   Evidence: PMID 10191290, 10191290

44. MAR06495, EC 2.4.1.17
   3-carboxy-alpha-chromanol + UDP-glucuronate => alpha-CEHC-glucuronide + UDP  (cytosol)
   Genes: UGT2B10 or UGT2A3 or UGT2B28 or UGT3A1 or UGT2B4 or UGT1A6 or UGT3A2 or UGT2B7 or UGT2A1 or UGT2B15 or UGT2B17 or UGT2B11 or UGT1A5 or UGT1A9 or UGT1A1 or UGT1A8 or UGT1A10 or UGT1A3 or UGT1A7 or UGT1A4
   Evidence: PMID 10191290 Closed in the default model.

45. MAR06496, EC 3.2.1.31
   alpha-CEHC-glucuronide + H2O => 3-carboxy-alpha-chromanol + glucuronate + H+  (cytosol)
   Genes: KL or GUSB
   Evidence: PMID 10191290, 11818531, 11087858, 10690708 Closed in the default model.

Genes: CYP4F11, CYP4F22, CYP4F2, CYP4F8, CYP4F3, ACAA1, HSD17B10, HADHA, ACOX3, ACOT7, ACOT8, ACOT2, ECHS1, SLC27A1, HSD17B4, BAAT, HADHB, HADH, SLC27A2, SLC27A3, AASDH, ACOX1, ACSF2, SLC27A4, ACAA2, ACSF3, ACOT4, ACOT1, AMACR, DECR1, ECI1, ECI2, DECR2, UGT2B10, UGT2A3, UGT2B28, UGT3A1, UGT2B4, UGT1A6, UGT3A2, UGT2B7, UGT2A1, UGT2B15, UGT2B17, UGT2B11, UGT1A5, UGT1A9, UGT1A1, UGT1A8, UGT1A10, UGT1A3, UGT1A7, UGT1A4, KL, GUSB

Subsystem: Vitamin E metabolism